Geraniol degradation in Ruminococcus flavefaciens 17
Subsystem of Ruminococcus flavefaciens_17 (mohammadrezazargar/cowmunity1.0), a genome-scale metabolic model of Ruminococcus flavefaciens 17. It holds 3 reactions and 1 gene.
The model file names no subsystems; reactions are grouped by the subsystem or pathway that their identifiers have in BiGG, VMH, KEGG or MetaCyc, so a group may be only a fragment of its pathway.

1. rxn07875 (rxn07875_c0), EC 1.2.1.-, 1.2.1.86
   H2O + NAD + Geranial <-> NADH + 2 H+ + Geranic acid  (cytosol_0)
   Genes: fig|1030842.4.peg.1294

2. rxn07876 (rxn07876_c0), EC 1.2.1.-
   H2O + NAD + (R)-(+)-Citronellal <-> NADH + 2 H+ + Citronellate  (cytosol_0)
   Genes: fig|1030842.4.peg.1294

3. rxn07885 (rxn07885_c0), EC 1.2.1.-
   H2O + NAD + (S)-(-)-Citronellal <-> NADH + 2 H+ + Citronellate  (cytosol_0)
   Genes: fig|1030842.4.peg.1294